One subsystem of Model Exported from COBRA Toolbox (emilpaulitz/PCM), a genome-scale metabolic model of an organism or community that the file does not name: 4 reactions and 8 genes.

1. uroporphyrinogen III decarboxylase d0, EC 4.1.1.37
   4 H+, proton + Uroporphyrinogen_III → 4 CO2, carbon dioxide + Coproporphyrinogen_III  (chloroplast)
   Genes: LOC102582223 or LOC102584336 or lcl_NW_006239167.1_prot_XP_006357295.1_24129

2. coproporphyrinogen III oxidase d0, EC 1.3.3.3
   O2, oxygen + 2 H+, proton + Coproporphyrinogen_III → 2 H2O, water + 2 CO2, carbon dioxide + Protoporphyrinogen_IX  (chloroplast)
   Genes: LOC102600601 or lcl_NW_006239072.1_prot_XP_006352620.1_18156

3. protoporphyrinogen-IX:oxygen oxidoreductase, EC 1.3.3.4
   3 O2, oxygen + Protoporphyrinogen_IX → 3 Hydrogen peroxide + Protoporphyrin  (chloroplast)
   Genes: LOC102583969

4. magnesium-protoporphyrin IX monomethyl ester (oxidative) cyclase, EC 1.14.13.81
   NADPH + O2, oxygen + H+, proton + 13(1)-Hydroxy-magnesium-protoporphyrin IX 13-monomethyl ester → 2 H2O, water + NADP+ + 13(1)-Oxo-magnesium-protoporphyrin IX 13-monomethyl ester  (chloroplast)
   Genes: LOC102600334 or lcl_NW_006239429.1_prot_XP_006364756.1_33409

Genes: LOC102583969, LOC102582223, LOC102584336, lcl_NW_006239167.1_prot_XP_006357295.1_24129, LOC102600601, lcl_NW_006239072.1_prot_XP_006352620.1_18156, LOC102600334, lcl_NW_006239429.1_prot_XP_006364756.1_33409

Subsystem: MetaCyc:3,8-divinyl-chlorophyllide a biosynthesis I (aerobic, light-dependent)